KBase model GCF_000218565.1, a genome-scale metabolic model of Afipia carboxidovorans OM5: subsystems with one or two reactions
The model file names no subsystems; reactions are grouped by the subsystem or pathway that their identifiers have in BiGG, VMH, KEGG or MetaCyc, so a group may be only a fragment of its pathway.

Biosynthesis of siderophore group nonribosomal peptides
1. Isochorismate pyruvate-hydrolase (rxn02177_c0), EC 3.3.2.1
   H2O + Isochorismate -> Pyruvate + 2,3-Dihydroxy-2,3-dihydrobenzoate  (cytosol)
   Genes: OCA5_RS09030

Cysteine Metabolism
1. Sulfate adenyltransferase (rxn09240_c0)
   H2O + ATP + GTP + Sulfate <-> Phosphate + PPi + GDP + H+ + APS  (cytosol)
   Genes: OCA5_RS03680 and OCA5_RS03685
2. O3-acetyl-L-serine:thiosulfate 2-amino-2-carboxyethyltransferase (reducing, L-cysteine-forming) (rxn05733_c0), EC 2.5.1.47, 2.5.1.49
   H2S2O3 + O-Acetyl-L-serine + trdrd -> Acetate + H+ + Sulfite + L-Cysteine + trdox  (cytosol)
   Genes: OCA5_RS09895 and OCA5_RS09110

glycerol-3-phosphate to cytochrome bo oxidase electron transfer
1. sn-glycerol 3-phosphate:ubiquinone-8 oxidoreductase (rxn08556_c0), EC 1.1.5.3, 1.1.99.5
   Glycerol-3-phosphate + Ubiquinone-8 -> Glycerone-phosphate + Ubiquinol-8  (cytosol)
   Genes: OCA5_RS07000
2. anaerobic glycerol-3-phosphate dehydrogenase (rxn08558_c0), EC 1.1.5.3, 1.1.99.5
   Glycerol-3-phosphate + 2-Demethylmenaquinone 8 -> Glycerone-phosphate + 2-Demethylmenaquinol 8  (cytosol)
   Genes: OCA5_RS07000

(aminomethyl)phosphonate degradation
1. diphosphate phosphohydrolase (rxn00001_c0), EC 3.6.1.1
   H2O + PPi -> 2 Phosphate + H+  (cytosol)
   Genes: OCA5_RS01085

Lipid A-core biosynthesis (E. coli K-12)
1. heptosyltransferase I (LPS core synthesis) (rxn08710_c0), EC 2.4.-.-
   3 H+ + kdo2-lipid a + ADP-L-glycero-D-manno-heptose <-> ADP + heptosyl-kdo2-lipidA  (cytosol)
   Genes: OCA5_RS13345
2. heptosyltransferase II (LPS core synthesis) (rxn08711_c0), EC 2.-.-.-
   ADP-L-glycero-D-manno-heptose + heptosyl-kdo2-lipidA <-> ADP + heptosyl-heptosyl-kdo2-lipidA  (cytosol)
   Genes: OCA5_RS13330

Taurine and hypotaurine metabolism
1. ATP:acetate phosphotransferase (rxn00225_c0), EC 2.7.2.1, 2.7.2.15
   ATP + Acetate <-> ADP + Acetylphosphate  (cytosol)
   Genes: OCA5_RS15490
2. acetyl-CoA:phosphate acetyltransferase (rxn00173_c0), EC 2.3.1.8
   Phosphate + Acetyl-CoA <-> CoA + Acetylphosphate  (cytosol)
   Genes: OCA5_RS06695 and OCA5_RS15495

Polycyclic aromatic hydrocarbon degradation
1. 1-hydroxy-2-naphthoate,NADH:oxygen oxidoreductase (2-hydroxylating, decarboxylating) (rxn03906_c0), EC 1.14.13.1, 1.14.13.135
   NADH + O2 + 2 H+ + 1-Hydroxy-2-naphthoate -> H2O + NAD + CO2 + 1,2-Naphthalenediol  (cytosol)
   Genes: OCA5_RS12480

Transport, Vacuolar
1. H2Ot5 (rxn05319_c0)
   H2O [cytosol] -> H2O [extracellular space]

Inositol phosphate metabolism
1. 1D-myo-Inositol 1-phosphate phosphohydrolase (rxn00881_c0), EC 3.1.3.25
   H2O + Inositol 1-phosphate -> Phosphate + L-Inositol  (cytosol)
   Genes: OCA5_RS04045
2. 1D-myo-Inositol 4-phosphate phosphohydrolase (rxn00882_c0), EC 3.1.3.25
   H2O + Inositol 4-phosphate -> Phosphate + L-Inositol  (cytosol)
   Genes: OCA5_RS04045

Purine and Pyrimidine Biosynthesis
1. dihydroorotic acid (menaquinone-8) (rxn08336_c0), EC 1.3.3.1
   S-Dihydroorotate + Menaquinone 8 -> Orotate + Menaquinol 8  (cytosol)
   Genes: OCA5_RS16435

Methane metabolism
1. D-Fructose-1,6-bisphosphate 1-phosphohydrolase (rxn00549_c0), EC 3.1.3.11
   H2O + D-fructose-1,6-bisphosphate -> Phosphate + D-fructose-6-phosphate  (cytosol)
   Genes: OCA5_RS10105 or OCA5_RS17275
2. D-fructose-1,6-bisphosphate D-glyceraldehyde-3-phosphate-lyase (glycerone-phosphate-forming) (rxn00786_c0), EC 4.1.2.13
   D-fructose-1,6-bisphosphate <-> Glycerone-phosphate + Glyceraldehyde3-phosphate  (cytosol)
   Genes: OCA5_RS17300 or OCA5_RS04060

Cyanoamino acid metabolism
1. (5-Glutamyl)-peptide:amino-acid 5-glutamyltransferase (rxn02791_c0), EC 2.3.2.2
   L-Glutamate + L-3-Cyanoalanine <-> H2O + gamma-Glutamyl-beta-cyanoalanine  (cytosol)
   Genes: OCA5_RS11360 and OCA5_RS16655 and OCA5_RS03835 and OCA5_RS05650 and OCA5_RS00945

superpathway of phospholipid biosynthesis I (bacteria)
1. acyl-CoA:sn-glycerol-3-phosphate 1-O-acyltransferase (rxn10204_c0), EC 2.3.1.15
   Glycerol-3-phosphate + strcoa -> CoA + 1-octadecanoyl-sn-glycerol 3-phosphate  (cytosol)
   Genes: OCA5_RS10780 and OCA5_RS11165

Peptidoglycan Metabolism
1. Undecaprenyl-diphospho-N-acetylmuramoyl-(N-acetylglucosamine)- (rxn03406_c0), EC 6.3.1.2
   ATP + NH3 + Undecaprenyl-diphospho-N-acetylmuramoyl-(N-acetylglucosamine)-L-alanyl-D-glutamyl-L-lysyl-D-alanyl-D-alanine -> ADP + Phosphate + H+ + Undecaprenyl-diphospho-N-acetylmuramoyl-(N-acetylglucosamine)-L-alanyl-D-glutaminyl-L-lysyl-D-alanyl-D-alanine  (cytosol)
   Genes: OCA5_RS10650

Pentose and glucuronate interconversions
1. UTP:alpha-D-glucose-1-phosphate uridylyltransferase (rxn00213_c0), EC 2.7.7.9
   UTP + Glucose-1-phosphate <-> PPi + UDP-glucose  (cytosol)
   Genes: OCA5_RS15175
2. D-altronate hydro-lyase (2-dehydro-3-deoxy-D-gluconate-forming) (rxn01122_c0), EC 4.2.1.7
   D-Altronate -> H2O + 2-keto-3-deoxygluconate  (cytosol)
   Genes: OCA5_RS02925

superoxide radicals degradation
1. Superoxide:superoxide oxidoreductase (rxn00206_c0), EC 1.15.1.1
   2 H+ + 2 O2- -> O2 + H2O2  (cytosol)
   Genes: OCA5_RS00160 or OCA5_RS15325

superpathway of chorismate metabolism
1. GTP 7,8-8,9-dihydrolase (rxn00299_c0), EC 3.5.4.16
   H2O + GTP -> Formate + H+ + 7,8-Dihydroneopterin 3'-triphosphate  (cytosol)
   Genes: OCA5_RS01320 and OCA5_RS11955
2. 1,4-dihydroxy-2-naphthoate octaprenyltransferase (rxn08333_c0), EC 2.5.1.74
   1-4-Dihydroxy-2-naphthoate + Farnesylfarnesylgeraniol -> CO2 + PPi + 2-Demethylmenaquinol 8  (cytosol)

Galactose metabolism
1. UDPglucose 4-epimerase (rxn00214_c0), EC 5.1.3.2
   UDP-glucose <-> UDP-galactose  (cytosol)
   Genes: OCA5_RS13350 and OCA5_RS16685

Citric Acid Cycle
1. fumarate reductase (rxn08527_c0), EC 1.3.99.1
   Fumarate + Menaquinol 8 <-> Succinate + Menaquinone 8  (cytosol)
   Genes: OCA5_RS01165 or (OCA5_RS01170 and OCA5_RS01175) or (OCA5_RS01165 and OCA5_RS01160)
2. fumarate reductase (rxn08528_c0), EC 1.3.99.1
   Fumarate + 2-Demethylmenaquinol 8 <-> Succinate + 2-Demethylmenaquinone 8  (cytosol)
   Genes: OCA5_RS01165 or (OCA5_RS01170 and OCA5_RS01175) or (OCA5_RS01165 and OCA5_RS01160)

Dioxin degradation
1. salicylate,NADH:oxygen oxidoreductase (1-hydroxylating, decarboxylating) (rxn00589_c0), EC 1.14.13.1
   NADH + O2 + 2 H+ + SALC -> H2O + NAD + CO2 + Catechol  (cytosol)
   Genes: OCA5_RS12480

Oxidoreduction of electron transfer metabolites
1. NADH dehydrogenase (ubiquinone-8 & 3.5 protons) (rxn10122_c0), EC 1.6.5.3
   NADH [cytosol] + 4.5 H+ [cytosol] + Ubiquinone-8 [cytosol] <-> NAD [cytosol] + 3.5 H+ [extracellular space] + Ubiquinol-8 [cytosol]
   Genes: OCA5_RS10495 and OCA5_RS10535 and OCA5_RS10560 and OCA5_RS10490 and OCA5_RS10525 and OCA5_RS10530 and OCA5_RS10555 and OCA5_RS10500 and OCA5_RS10520 and OCA5_RS10540 and OCA5_RS10550 and OCA5_RS10505 and OCA5_RS10510 and OCA5_RS10515

rubber biosynthesis
1. Farnesyl diphosphate:Isopentenyl diphosphate farnesyl cistransferase (rxn03843_c0), EC 2.5.1.-
   Isopentenyldiphosphate + Farnesyldiphosphate -> PPi + H+ + trans,trans,cis-Geranylgeranyl diphosphate  (cytosol)
   Genes: OCA5_RS10380

Phenylalanine metabolism
1. (S)-3-hydroxyacyl-CoA:NAD+ oxidoreductase (rxn04750_c0), EC 1.1.1.157, 1.1.1.35
   NAD + 4 H+ + (3S)-3-Hydroxyadipyl-CoA <-> NADH + 3-Oxoadipyl-CoA  (cytosol)
   Genes: OCA5_RS13830
2. L-Phenylalanine:2-oxoglutarate aminotransferase (rxn00493_c0), EC 2.6.1.1, 2.6.1.5, 2.6.1.57
   2-Oxoglutarate + L-Phenylalanine <-> L-Glutamate + Phenylpyruvate  (cytosol)
   Genes: OCA5_RS15940

heterolactic fermentation
1. rxn11040 (rxn11040_c0), EC 1.1.1.343, 1.1.1.44
   NAD + 6-Phospho-D-gluconate <-> NADH + CO2 + D-Ribulose5-phosphate  (cytosol)
   Genes: OCA5_RS14560

ATP biosynthesis
1. F(1)-ATPase (rxn10042_c0), EC 3.6.3.14, 7.1.2.2
   ADP [cytosol] + Phosphate [cytosol] + 4 H+ [extracellular space] <-> H2O [cytosol] + ATP [cytosol] + 3 H+ [cytosol]
   Genes: OCA5_RS16810 and OCA5_RS16795 and OCA5_RS16820 and OCA5_RS16815 and OCA5_RS16305 and OCA5_RS16800

adenosylcobalamin biosynthesis II (aerobic)
1. S-adenosyl-L-methionine:uroporphyrinogen-III C-methyltransferase (rxn05005_c0), EC 2.1.1.107
   S-Adenosyl-L-methionine + UroporphyrinogenIII <-> S-Adenosyl-homocysteine + H+ + Precorrin 1  (cytosol)
   Genes: OCA5_RS06270 and OCA5_RS03695
2. S-adenosyl-L-methionine:precorrin-1 C-methyltransferase (rxn05006_c0), EC 2.1.1.107
   S-Adenosyl-L-methionine + Precorrin 1 <-> S-Adenosyl-homocysteine + Precorrin 2  (cytosol)
   Genes: OCA5_RS06270 and OCA5_RS03695

Butanoate metabolism
1. (R)-Malate:NAD+ oxidoreductase (decarboxylating) (rxn00160_c0), EC 1.1.1.83
   NAD + D-Malate -> NADH + CO2 + Pyruvate  (cytosol)
   Genes: OCA5_RS00770 and OCA5_RS10565
2. Acetoacetate:CoA ligase (AMP-forming) (rxn00988_c0), EC 6.2.1.16
   ATP + CoA + Acetoacetate -> PPi + AMP + H+ + Acetoacetyl-CoA  (cytosol)
   Genes: OCA5_RS06405 and OCA5_RS06545 and OCA5_RS01185 and OCA5_RS03745

Transport, extracellular
1. L-lactate reversible transport via proton symport (rxn05602_c0)
   H+ [extracellular space] + L-Lactate [extracellular space] <-> H+ [cytosol] + L-Lactate [cytosol]
   Genes: OCA5_RS04240
2. calcium transport in/out via proton antiporter (rxn05514_c0), EC 2.A.19.-.-
   Ca2+ [extracellular space] + H+ [cytosol] -> Ca2+ [cytosol] + H+ [extracellular space]

aerobic respiration I (cytochrome c)
1. dihydronicotinamide adenine dinucleotide-coenzyme Q reductase (rxn08975_c0), EC 1.6.5.2, 1.6.5.3, 1.6.5.9
   NADH + H+ + Ubiquinone-8 -> NAD + Ubiquinol-8  (cytosol)
   Genes: OCA5_RS06615
2. fumarate reductase complex (i.e. FRD, involved in anaerobic respiration, repressed in aerobic respiration) (rxn09272_c0), EC 1.3.5.1, 1.3.99.1
   Succinate + Ubiquinone-8 <-> Fumarate + Ubiquinol-8  (cytosol)
   Genes: OCA5_RS01165 or (OCA5_RS01170 and OCA5_RS01175) or (OCA5_RS01165 and OCA5_RS01160)

Synthesis and degradation of ketone bodies
1. (R)-3-Hydroxybutanoate:NAD+ oxidoreductase (rxn00992_c0), EC 1.1.1.30
   NAD + (R)-3-Hydroxybutanoate <-> NADH + H+ + Acetoacetate  (cytosol)
   Genes: OCA5_RS03730
2. succinyl-CoA:acetoacetate CoA-transferase (rxn00290_c0), EC 2.8.3.5
   Succinyl-CoA + Acetoacetate <-> Succinate + Acetoacetyl-CoA  (cytosol)
   Genes: OCA5_RS14345 or OCA5_RS14350

Selenocompound metabolism
1. ATP:selenide, water phosphotransferase (rxn02569_c0), EC 2.7.9.3
   H2O + ATP + Selenide <-> Phosphate + AMP + 2 H+ + Selenophosphate  (cytosol)
   Genes: OCA5_RS14100

long-chain fatty acid activation
1. acyl-coenzyme A ligase (rxn09449_c0), EC 6.2.1.3
   ATP + CoA + ocdca -> PPi + AMP + H+ + strcoa  (cytosol)
   Genes: OCA5_RS06405 and OCA5_RS06545 and OCA5_RS01185 and OCA5_RS03745
2. acyl-coenzyme A ligase (rxn05736_c0), EC 6.2.1.3
   ATP + CoA + Myristic acid -> PPi + AMP + H+ + Myristoyl-CoA  (cytosol)
   Genes: OCA5_RS06405 and OCA5_RS01185 and OCA5_RS03745 and OCA5_RS06545

Valine, leucine, and isoleucine metabolism
1. 3-Hydroxy-2-methylpropanoate:NAD+ oxidoreductase (rxn01480_c0), EC 1.1.1.31
   NAD + 3-Hydroxyisobutyrate <-> NADH + H+ + 3-Oxo-2-methylpropanoate  (cytosol)
   Genes: OCA5_RS07935 or OCA5_RS13830
2. 3-isopropylmalate dehydrogenase (rxn13022_c0)
   NAD + 2-Isopropylmalate -> NADH + CO2 + 4MOP  (cytosol)

Carbon fixation pathways in prokaryotes
1. Succinate:(acceptor) oxidoreductase (rxn00288_c0), EC 1.3.99.1
   Fumarate + FADH2 -> FAD + Succinate + H+  (cytosol)
   Genes: OCA5_RS01175 or OCA5_RS01170 or (OCA5_RS01165 and OCA5_RS01160)

superpathway of cytosolic glycolysis (plants), pyruvate dehydrogenase and TCA cycle
1. 2-Oxoglutarate dehydrogenase complex (rxn08094_c0), EC 1.2.1.M9, 1.2.4.2, 1.8.1.4
   NAD + CoA + 2-Oxoglutarate <-> NADH + CO2 + Succinyl-CoA  (cytosol)
   Genes: OCA5_RS16860 or OCA5_RS16845 or OCA5_RS16855

Carbohydrates and related molecules
1. (R,R)-tartrate carboxy-lyase (D-glycerate-forming) (rxn01285_c0), EC 4.1.1.73
   H+ + Tartrate -> CO2 + Glycerate  (cytosol)
   Genes: OCA5_RS00770 and OCA5_RS10565

trehalose biosynthesis I
1. UDPglucose:D-glucose-6-phosphate 1-alpha-D-glucosyltransferase (rxn00605_c0), EC 2.4.1.15
   UDP-glucose + D-glucose-6-phosphate <-> UDP + Trehalose 6-phosphate  (cytosol)
   Genes: OCA5_RS16705

Nucleotide Metabolism
1. adenylate kinase (Inorganic triphosphate) (rxn10052_c0)
   AMP + Triphosphate <-> ADP + PPi  (cytosol)
   Genes: OCA5_RS11600

superpathway of histidine, purine, and pyrimidine biosynthesis
1. (S)-dihydroorotate:quinone oxidoreductase (rxn08335_c0), EC 1.3.3.1, 1.3.5.2
   S-Dihydroorotate + Ubiquinone-8 -> Orotate + Ubiquinol-8  (cytosol)
   Genes: OCA5_RS16435

Transport, Outer Membrane Porin
1. Potassium uptake (rxn05206_c0), EC 1.A.1.-.-
   K+ [extracellular space] <-> K+ [cytosol]
   Genes: OCA5_RS02755

Alternate Carbon
1. S-adenosyl-L-methionine:(E)-prop-1-ene-1,2,3-tricarboxylate 2'-O-methyltransferase (rxn04016_c0), EC 2.1.1.144
   S-Adenosyl-L-methionine + trans-Aconitate <-> S-Adenosyl-homocysteine + (E)-3-(Methoxycarbonyl)pent-2-enedioate  (cytosol)
   Genes: OCA5_RS05295

pentose phosphate pathway (oxidative branch) I
1. D-glucose-6-phosphate:NADP+ 1-oxidoreductase (rxn00604_c0), EC 1.1.1.363, 1.1.1.49
   NADP + D-glucose-6-phosphate <-> NADPH + H+ + 6-phospho-D-glucono-1-5-lactone  (cytosol)
   Genes: OCA5_RS14565

Fatty acid activation
1. fatty-acid--CoA ligase (octadecenoate) (rxn09448_c0)
   ATP + CoA + octadecenoate -> PPi + AMP + Octadecenoyl-CoA  (cytosol)
   Genes: OCA5_RS06405 and OCA5_RS01185 and OCA5_RS03745 and OCA5_RS06545

superpathway of (Kdo)2-lipid A biosynthesis
1. D-arabinose-5-phosphate aldose-ketose-isomerase (rxn01117_c0), EC 5.3.1.13
   D-Ribulose5-phosphate -> D-Arabinose5-phosphate  (cytosol)

Fatty acid synthesis
1. Fatty acid biosynthesis (n-C18:0) (rxn10954_c0)
   16 NADPH + 15 H+ + Acetoacetyl-ACP + 7 Malonyl-acyl-carrierprotein- -> 8 H2O + 16 NADP + 7 CO2 + 7 ACP + Octadecanoyl-ACP  (cytosol)

Toluene degradation
1. 4-Hydroxybenzaldehyde:NADP+ oxidoreductase (rxn00958_c0), EC 1.2.1.7
   H2O + NADP + p-Hydroxybenzaldehyde -> NADPH + 2 H+ + 4-Hydroxybenzoate  (cytosol)

L-leucine degradation I
1. 4-methyl-2-oxopentanoate:NAD+ oxidoreductase (CoA-mehtylpropanoylating) (rxn01207_c0), EC 1.2.1.25
   NAD + CoA + 4MOP -> NADH + CO2 + Isovaleryl-CoA  (cytosol)

Lipids
1. b-ketoacyl synthetase (n-C14:0) (rxn05744_c0)
   12 NADPH + Acetyl-CoA + 17 H+ + 6 Malonyl-CoA -> 5 H2O + 12 NADP + 7 CoA + 6 CO2 + Myristic acid  (cytosol)

1,3-propanediol biosynthesis (engineered)
1. D-glucose transport in via proton symport (rxn05573_c0)
   D-Glucose [extracellular space] + H+ [extracellular space] -> D-Glucose [cytosol] + H+ [cytosol]

Threonine and Lysine Metabolism
1. diaminopimelate dehydrogenase (rxn10484_c0)
   NADPH + NH3 + 2 H+ + tetrahydrodipicolinate -> NADP + meso-2,6-Diaminopimelate  (cytosol)

Teichoic acid biosynthesis
1. trans-hexaprenyltranstransferase (rxn03891_c0), EC 2.5.1.-, 2.5.1.30
   Isopentenyldiphosphate + all-trans-Hexaprenyl diphosphate -> PPi + H+ + all-trans-Heptaprenyl diphosphate  (cytosol)

L-lysine biosynthesis I
1. L-Aspartate-4-semialdehyde hydro-lyase (adding pyruvate and cyclizing) (rxn01644_c0), EC 4.2.1.52
   Pyruvate + L-Aspartate4-semialdehyde -> 2 H2O + H+ + Dihydrodipicolinate  (cytosol)